AGORA 1.03 Lactobacillus salivarius HO66, ATCC 11741: Glycerophospholipid metabolism
Organism: Lactobacillus salivarius HO66, ATCC 11741
102 reactions and 16 genes.

1. 14-methyl-hexa-decanoyl-ACP[acyl-carrier-protein] transferase (AIHPDCOATA)
   14-methyl-hexa-decanoyl-ACP + CoA <-> acyl carrier protein + fa12coa,Anteiso-C17:0 CoA Anteisoheptadecanoyl-CoA  (cytosol)
   Genes: 525364.3.peg.497

2. 2-methylbutanoyl-CoA[acyl-carrier-protein] transferase (2MBCOATA)
   2-methylbutanoyl-CoA(4-) + acyl carrier protein <-> 2-methylbutanoyl-ACP,2-methylbutyryl-ACP + CoA  (cytosol)
   Genes: 525364.3.peg.497

3. 12-methyl-tetra-decanoyl-ACP[acyl-carrier-protein] transferase (AIPDCOATA)
   12-methyl-tetra-decanoyl-ACP + CoA <-> acyl carrier protein + fa4coa,Anteiso-C15:0 CoA Anteisopentadecanoyl-CoA  (cytosol)
   Genes: 525364.3.peg.497

4. 2-methylpropionyl-CoA[acyl-carrier-protein] transferase (IBCOATA)
   acyl carrier protein + isobutyryl-CoA(4-) <-> 2-methylpropionyl-ACP,isobutyryl-ACP + CoA  (cytosol)
   Genes: 525364.3.peg.497

5. 14-methyl-pentadecanoyl-ACP[acyl-carrier-protein] transferase (IHDCOATA)
   14-methyl-pentadecanoyl-ACP + CoA <-> acyl carrier protein + fa6coa,Iso-C16:0 CoA Isohexadecanoyl-CoA  (cytosol)
   Genes: 525364.3.peg.497

6. 15-methyl-hexa-decanoyl-ACP[acyl-carrier-protein] transferase (IHPDCOATA)
   15-methyl-hexa-decanoyl-ACP + CoA <-> acyl carrier protein + fa11coa, Iso-C17:0 CoA Isoheptadecanoyl-CoA  (cytosol)
   Genes: 525364.3.peg.497

7. 13-methyl-tetra-decanoyl-ACP[acyl-carrier-protein] transferase (IPDCOATA)
   13-methyl-tetra-decanoyl-ACP + CoA <-> acyl carrier protein + fa3coa,Iso-C15:0 CoA Isopentadecanoyl-CoA  (cytosol)
   Genes: 525364.3.peg.497

8. 12-methyl-tridecanoyl-ACP[acyl-carrier-protein] transferase (ITDCOATA)
   12-methyl-tridecanoyl-ACP + CoA <-> acyl carrier protein + fa1coa,Iso-C14:0 CoA Isotetradecanoyl-CoA  (cytosol)
   Genes: 525364.3.peg.497

9. 3-methylbutanoyl-CoA[acyl-carrier-protein] transferase (IVCOATA)
   acyl carrier protein + Isovaleryl-CoA <-> 3-methylbutanoyl-ACP,isovaleryl-ACP + CoA  (cytosol)
   Genes: 525364.3.peg.497

10. hexadecanoyl-ACP[acyl-carrier-protein] transferase (PMTCOATA)
   CoA + Palmitoyl-ACP (n-C16:0ACP) <-> acyl carrier protein + Palmitoyl-CoA (n-C16:0CoA)  (cytosol)
   Genes: 525364.3.peg.497

11. stearyl-ACP[acyl-carrier-protein] transferase (STCOATA)
   CoA + Octadecanoyl-ACP (n-C18:0ACP) <-> acyl carrier protein + Stearoyl-CoA (n-C18:0CoA)  (cytosol)
   Genes: 525364.3.peg.497

12. tetradecanoyl-ACP[acyl-carrier-protein] transferase (TDCOATA)
   CoA + Myristoyl-ACP (n-C14:0ACP) <-> acyl carrier protein + Tetradecanoyl-CoA (n-C14:0CoA)  (cytosol)
   Genes: 525364.3.peg.497

13. myristoyl-1-acylglycerol-3-phosphate O-acyltransferase (ACOAAGPAT140)
   1-tetradecanoyl-sn-glycerol 3-phosphate + Tetradecanoyl-CoA (n-C14:0CoA) -> CoA + 1,2-ditetradecanoyl-sn-glycerol 3-phosphate  (cytosol)
   Genes: 525364.3.peg.551

14. CDP-diacylglycerol synthetase (n-C14:0) (DASYN140), EC 2.7.7.41
   CTP + H+ + 1,2-ditetradecanoyl-sn-glycerol 3-phosphate -> CDP-1,2-ditetradecanoylglycerol + Diphosphate  (cytosol)
   Genes: 525364.3.peg.604

15. Phosphatidylglycerol synthase (n-C14:0) (PGSA140)
   CDP-1,2-ditetradecanoylglycerol + Glycerol 3-phosphate -> CMP + H+ + Phosphatidylglycerophosphate (ditetradecanoyl, n-C14:0)  (cytosol)
   Genes: 525364.3.peg.1083

16. stearoyl-1-acylglycerol-3-phosphate O-acyltransferase (ACOAAGPAT180)
   1-octadecanoyl-sn-glycerol 3-phosphate + Stearoyl-CoA (n-C18:0CoA) -> CoA + 1,2-dioctadecanoyl-sn-glycerol 3-phosphate  (cytosol)
   Genes: 525364.3.peg.551

17. CDP-diacylglycerol synthetase (n-C18:0) (DASYN180), EC 2.7.7.41
   CTP + H+ + 1,2-dioctadecanoyl-sn-glycerol 3-phosphate -> CDP-1,2-dioctadecanoylglycerol + Diphosphate  (cytosol)
   Genes: 525364.3.peg.604

18. Phosphatidylglycerol synthase (n-C18:0) (PGSA180), EC 2.7.8.5
   CDP-1,2-dioctadecanoylglycerol + Glycerol 3-phosphate -> CMP + H+ + Phosphatidylglycerophosphate (dioctadecanoyl, n-C18:0)  (cytosol)
   Genes: 525364.3.peg.1083

19. palmitoyl-1-acylglycerol-3-phosphate O-acyltransferase (ACOAAGPAT160)
   1-hexadecanoyl-sn-glycerol 3-phosphate + Palmitoyl-CoA (n-C16:0CoA) -> CoA + 1,2-dihexadecanoyl-sn-glycerol 3-phosphate  (cytosol)
   Genes: 525364.3.peg.551

20. CDP-diacylglycerol synthetase (n-C16:0) (DASYN160), EC 2.7.7.41
   CTP + H+ + 1,2-dihexadecanoyl-sn-glycerol 3-phosphate -> CDP-1,2-dihexadecanoylglycerol + Diphosphate  (cytosol)
   Genes: 525364.3.peg.604

21. Phosphatidylglycerol synthase (n-C16:0) (PGSA160), EC 2.7.8.5
   CDP-1,2-dihexadecanoylglycerol + Glycerol 3-phosphate -> CMP + H+ + Phosphatidylglycerophosphate (dihexadecanoyl, n-C16:0)  (cytosol)
   Genes: 525364.3.peg.1083

22. isotetradecanoyl-1-acylglycerol-3-phosphate O-acyltransferase (ACOAAGPATI14)
   1-isotetradecanoyl-sn-glycerol 3-phosphate (12-methyl-tridecanoyl, iso-C14) + fa1coa,Iso-C14:0 CoA Isotetradecanoyl-CoA -> CoA + H+ + 1,2-diisotetradecanoyl-sn-glycerol 3-phosphate (12-methyl-tridecanoyl, iso-C14)  (cytosol)
   Genes: 525364.3.peg.551

23. isotetradecanoyl-phosphatidate cytidylyltransferase (DASYNI14)
   CTP + H+ + 1,2-diisotetradecanoyl-sn-glycerol 3-phosphate (12-methyl-tridecanoyl, iso-C14) -> CDP-1,2-diisotetradecanoylglycerol (12-methyl-tridecanoyl, iso-C14) + Diphosphate  (cytosol)
   Genes: 525364.3.peg.604

24. isotetradecanoyl-CDPdiacylglycerolsn-glycerol-3-phosphate 3-phosphatidyltransferase (PGSAI14)
   CDP-1,2-diisotetradecanoylglycerol (12-methyl-tridecanoyl, iso-C14) + Glycerol 3-phosphate -> CMP + H+ + Phosphatidylglycerophosphate (12-methyltridecanoyl, iso-C14)  (cytosol)
   Genes: 525364.3.peg.1083

25. isotetradecanoyl-glycerol-3-phosphate O-acyltransferase (G3PATI14)
   Glycerol 3-phosphate + H+ + fa1coa,Iso-C14:0 CoA Isotetradecanoyl-CoA -> 1-isotetradecanoyl-sn-glycerol 3-phosphate (12-methyl-tridecanoyl, iso-C14) + CoA  (cytosol)
   Genes: 525364.3.peg.662 and 525364.3.peg.836

26. isopentadecanoyl-1-acylglycerol-3-phosphate O-acyltransferase (ACOAAGPATI15)
   1-isopentadecanoyl-sn-glycerol 3-phosphate (13-methyl-tetradecanoyl, iso-C15) + fa3coa,Iso-C15:0 CoA Isopentadecanoyl-CoA -> CoA + H+ + 1,2-diisopentadecanoyl-sn-glycerol 3-phosphate (13-methyl-tetradecanoyl, iso-C15)  (cytosol)
   Genes: 525364.3.peg.551

27. isopentadecanoyl-phosphatidate cytidylyltransferase (DASYNI15)
   CTP + H+ + 1,2-diisopentadecanoyl-sn-glycerol 3-phosphate (13-methyl-tetradecanoyl, iso-C15) -> CDP-1,2-diisopentadecanoylglycerol (13-methyl-tetradecanoyl, iso-C15) + Diphosphate  (cytosol)
   Genes: 525364.3.peg.604

28. isopentadecanoyl-CDPdiacylglycerolsn-glycerol-3-phosphate 3-phosphatidyltransferase (PGSAI15)
   CDP-1,2-diisopentadecanoylglycerol (13-methyl-tetradecanoyl, iso-C15) + Glycerol 3-phosphate -> CMP + H+ + Phosphatidylglycerophosphate (13-methyltetradecanoyl, iso-C15)  (cytosol)
   Genes: 525364.3.peg.1083

29. isopentadecanoyl-glycerol-3-phosphate O-acyltransferase (G3PATI15)
   Glycerol 3-phosphate + H+ + fa3coa,Iso-C15:0 CoA Isopentadecanoyl-CoA -> 1-isopentadecanoyl-sn-glycerol 3-phosphate (13-methyl-tetradecanoyl, iso-C15) + CoA  (cytosol)
   Genes: 525364.3.peg.662 and 525364.3.peg.836

30. isoheptadecanoyl-1-acylglycerol-3-phosphate O-acyltransferase (ACOAAGPATI17)
   1-isoheptadecanoyl-sn-glycerol 3-phosphate (15-methyl-hexadecanoyl, iso-C17) + fa11coa, Iso-C17:0 CoA Isoheptadecanoyl-CoA -> CoA + 1,2-diisoheptadecanoyl-sn-glycerol 3-phosphate (15-methyl-hexadecanoyl, iso-C17)  (cytosol)
   Genes: 525364.3.peg.551

31. isoheptadecanoyl-phosphatidate cytidylyltransferase (DASYNI17)
   CTP + H+ + 1,2-diisoheptadecanoyl-sn-glycerol 3-phosphate (15-methyl-hexadecanoyl, iso-C17) -> CDP-1,2-diisoheptadecanoylglycerol (15-methyl-hexadecanoyl, iso-C17) + Diphosphate  (cytosol)
   Genes: 525364.3.peg.604

32. isoheptadecanoyl-CDPdiacylglycerolsn-glycerol-3-phosphate 3-phosphatidyltransferase (PGSAI17)
   CDP-1,2-diisoheptadecanoylglycerol (15-methyl-hexadecanoyl, iso-C17) + Glycerol 3-phosphate -> CMP + H+ + Phosphatidylglycerophosphate (15-methyl-hexadecanoyl, iso-C17)  (cytosol)
   Genes: 525364.3.peg.1083

33. isoheptadecanoyl-glycerol-3-phosphate O-acyltransferase (G3PATI17)
   Glycerol 3-phosphate + fa11coa, Iso-C17:0 CoA Isoheptadecanoyl-CoA -> 1-isoheptadecanoyl-sn-glycerol 3-phosphate (15-methyl-hexadecanoyl, iso-C17) + CoA  (cytosol)
   Genes: 525364.3.peg.662 and 525364.3.peg.836

34. isohexadecanoyl-1-acylglycerol-3-phosphate O-acyltransferase (ACOAAGPATI16)
   1-isohexadecanoyl-sn-glycerol 3-phosphate (14-methyl-pentadecanoyl, iso-C16) + fa6coa,Iso-C16:0 CoA Isohexadecanoyl-CoA -> CoA + H+ + 1,2-diisohexadecanoyl-sn-glycerol 3-phosphate (14-methyl-pentadecanoyl, iso-C16)  (cytosol)
   Genes: 525364.3.peg.551

35. isohexadecanoyl-phosphatidate cytidylyltransferase (DASYNI16)
   CTP + H+ + 1,2-diisohexadecanoyl-sn-glycerol 3-phosphate (14-methyl-pentadecanoyl, iso-C16) -> CDP-1,2-diisohexadecanoylglycerol (14-methyl-pentadecanoyl, iso-C16) + Diphosphate  (cytosol)
   Genes: 525364.3.peg.604

36. isohexadecanoyl-CDPdiacylglycerolsn-glycerol-3-phosphate 3-phosphatidyltransferase (PGSAI16)
   CDP-1,2-diisohexadecanoylglycerol (14-methyl-pentadecanoyl, iso-C16) + Glycerol 3-phosphate -> CMP + H+ + Phosphatidylglycerophosphate (14-methylpentadecanoyl, iso-C16)  (cytosol)
   Genes: 525364.3.peg.1083

37. isohexadecanoyl-glycerol-3-phosphate O-acyltransferase (G3PATI16)
   Glycerol 3-phosphate + H+ + fa6coa,Iso-C16:0 CoA Isohexadecanoyl-CoA -> 1-isohexadecanoyl-sn-glycerol 3-phosphate (14-methyl-pentadecanoyl, iso-C16) + CoA  (cytosol)
   Genes: 525364.3.peg.662 and 525364.3.peg.836

38. anteisopentadecanoyl-1-acylglycerol-3-phosphate O-acyltransferase (ACOAAGPATAI15)
   1-anteisopentadecanoyl-sn-glycerol 3-phosphate (12-methyl-tetradecanoyl, anteiso-C15) + fa4coa,Anteiso-C15:0 CoA Anteisopentadecanoyl-CoA -> CoA + H+ + 1,2-dianteisopentadecanoyl-sn-glycerol 3-phosphate (12-methyl-tetradecanoyl, anteiso-C15)  (cytosol)
   Genes: 525364.3.peg.551

39. anteisopentadecanoyl-phosphatidate cytidylyltransferase (DASYNAI15)
   CTP + H+ + 1,2-dianteisopentadecanoyl-sn-glycerol 3-phosphate (12-methyl-tetradecanoyl, anteiso-C15) -> CDP-1,2-dianteisopentadecanoylglycerol (12-methyl-tetradecanoyl, anteiso-C15) + Diphosphate  (cytosol)
   Genes: 525364.3.peg.604

40. anteisopentadecanoyl-CDPdiacylglycerolsn-glycerol-3-phosphate 3-phosphatidyltransferase (PGSAAI15)
   CDP-1,2-dianteisopentadecanoylglycerol (12-methyl-tetradecanoyl, anteiso-C15) + Glycerol 3-phosphate -> CMP + H+ + Phosphatidylglycerophosphate (12-methyl-tetradecanoyl, anteiso-C15)  (cytosol)
   Genes: 525364.3.peg.1083

41. anteisopentadecanoyl-glycerol-3-phosphate O-acyltransferase (G3PATAI15)
   fa4coa,Anteiso-C15:0 CoA Anteisopentadecanoyl-CoA + Glycerol 3-phosphate + H+ -> 1-anteisopentadecanoyl-sn-glycerol 3-phosphate (12-methyl-tetradecanoyl, anteiso-C15) + CoA  (cytosol)
   Genes: 525364.3.peg.662 and 525364.3.peg.836

42. anteisoheptadecanoyl-1-acylglycerol-3-phosphate O-acyltransferase (ACOAAGPATAI17)
   1-anteisoheptadecanoyl-sn-glycerol 3-phosphate (14-methyl-hexadecanoyl, anteiso-C17) + fa12coa,Anteiso-C17:0 CoA Anteisoheptadecanoyl-CoA -> CoA + 1,2-dianteisoheptadecanoyl-sn-glycerol 3-phosphate (14-methyl-hexadecanoyl, anteiso-C17)  (cytosol)
   Genes: 525364.3.peg.551

43. anteisoheptadecanoyl-phosphatidate cytidylyltransferase (DASYNAI17)
   CTP + H+ + 1,2-dianteisoheptadecanoyl-sn-glycerol 3-phosphate (14-methyl-hexadecanoyl, anteiso-C17) -> CDP-1,2-dianteisoheptadecanoylglycerol (14-methyl-hexadecanoyl, anteiso-C17) + Diphosphate  (cytosol)
   Genes: 525364.3.peg.604

44. anteisoheptadecanoyl-CDPdiacylglycerolsn-glycerol-3-phosphate 3-phosphatidyltransferase (PGSAAI17)
   CDP-1,2-dianteisoheptadecanoylglycerol (14-methyl-hexadecanoyl, anteiso-C17) + Glycerol 3-phosphate -> CMP + H+ + Phosphatidylglycerophosphate (14-methyl-hexadecanoyl, anteiso-C17)  (cytosol)
   Genes: 525364.3.peg.1083

45. anteisoheptadecanoyl-glycerol-3-phosphate O-acyltransferase (G3PATAI17)
   fa12coa,Anteiso-C17:0 CoA Anteisoheptadecanoyl-CoA + Glycerol 3-phosphate -> 1-anteisoheptadecanoyl-sn-glycerol 3-phosphate (14-methyl-hexadecanoyl, anteiso-C17) + CoA  (cytosol)
   Genes: 525364.3.peg.662 and 525364.3.peg.836

46. apolipoprotein N acyl transferase (APAT)
   Acetyl-CoA + H2O + 2,3,4,5-Tetrahydrodipicolinate <-> N Acetyl L 2 amino 6 oxopimelate + CoA  (cytosol)
   Genes: 525364.3.peg.511

47. myristoyl-cardiolipin synthase (CLPNS140)
   2 Phosphatidylglycerol (ditetradecanoyl, n-C14:0) <-> cardiolipin (tetratetradecanoyl, n-C14:0) + Glycerol  (cytosol)
   Genes: 525364.3.peg.713

48. palmitoyl-cardiolipin synthase (CLPNS160)
   2 Phosphatidylglycerol (dihexadecanoyl, n-C16:0) <-> cardiolipin (tetrahexadecanoyl, n-C16:0) + Glycerol  (cytosol)
   Genes: 525364.3.peg.713

49. stearoyl-cardiolipin synthase (CLPNS180)
   2 Phosphatidylglycerol (dioctadecanoyl, n-C18:0) <-> cardiolipin (tetraoctadecanoyl, n-C18:0) + Glycerol  (cytosol)
   Genes: 525364.3.peg.713

50. anteisopentadecanoyl-cardiolipin synthase (CLPNSAI15)
   2 Phosphatidylglycerol (12-methyl-tetradecanoyl, anteiso-C15) <-> cardiolipin (12-methyl-tetradecanoyl, anteiso-C15) + Glycerol  (cytosol)
   Genes: 525364.3.peg.713

51. anteisoheptadecanoyl-cardiolipin synthase (CLPNSAI17)
   2 Phosphatidylglycerol (14-methyl-hexadecanoyl, anteiso-C17) <-> cardiolipin (14-methyl-hexadecanoyl, anteiso-C17) + Glycerol  (cytosol)
   Genes: 525364.3.peg.713

52. isotetradecanoyl-cardiolipin synthase (CLPNSI14)
   2 Phosphatidylglycerol (12-methyltridecanoyl, iso-C14) <-> cardiolipin (12-methyl-tridecanoyl, iso-C14) + Glycerol  (cytosol)
   Genes: 525364.3.peg.713

53. isopentadecanoyl-cardiolipin synthase (CLPNSI15)
   2 Phosphatidylglycerol (13-methyltetradecanoyl, iso-C15) <-> cardiolipin (13-methyl-tetradecanoyl, iso-C15) + Glycerol  (cytosol)
   Genes: 525364.3.peg.713

54. isohexadecanoyl-cardiolipin synthase (CLPNSI16)
   2 Phosphatidylglycerol (14-methylpentadecanoyl, iso-C16) <-> cardiolipin (14-methyl-pentadecanoyl, iso-C16) + Glycerol  (cytosol)
   Genes: 525364.3.peg.713

55. isoheptadecanoyl-cardiolipin synthase (CLPNSI17)
   2 Phosphatidylglycerol (15-methyl-hexadecanoyl, iso-C17) <-> cardiolipin (15-methyl-hexadecanoyl, iso-C17) + Glycerol  (cytosol)
   Genes: 525364.3.peg.713

56. Glycerol dehydrogenase (GLYCDx), EC 1.1.1.6
   Glycerol + NAD+ -> glycerone + H+ + NADH  (cytosol)
   Genes: 525364.3.peg.1718

57. Glycerol Kinase (GLYK), EC 2.7.1.30
   ATP + Glycerol -> ADP + Glycerol 3-phosphate + H+  (cytosol)
   Genes: 525364.3.peg.1244

58. glycerol-3-phosphate acyltransferase (C12:0) (G3PAT120), EC 2.3.1.15
   Dodecanoyl-ACP (n-C12:0ACP) + Glycerol 3-phosphate -> 1-acyl-sn-glycerol 3-phosphate(2-) + acyl carrier protein  (cytosol)
   Genes: 525364.3.peg.662 and 525364.3.peg.836

59. 1-tetradecanoyl-sn-glycerol 3-phosphate O-acyltransferase (n-C12:0) (AGPAT120), EC 2.3.1.51
   1-acyl-sn-glycerol 3-phosphate(2-) + Dodecanoyl-ACP (n-C12:0ACP) -> acyl carrier protein + 1,2-didodecanoyl-sn-glycerol 3-phosphate  (cytosol)
   Genes: 525364.3.peg.551

60. CDP-diacylglycerol synthetase (n-C12:0) (DASYN120), EC 2.7.7.41
   CTP + H+ + 1,2-didodecanoyl-sn-glycerol 3-phosphate -> CDP-1,2-didodecanoylglycerol + Diphosphate  (cytosol)
   Genes: 525364.3.peg.604

61. Phosphatidylglycerol synthase (n-C12:0) (PGSA120), EC 2.7.8.5
   CDP-1,2-didodecanoylglycerol + Glycerol 3-phosphate -> CMP + H+ + Phosphatidylglycerophosphate (didodecanoyl, n-C12:0)  (cytosol)
   Genes: 525364.3.peg.1083

62. glycerol-3-phosphate acyltransferase (C14:0) (G3PAT140), EC 2.3.1.15
   Glycerol 3-phosphate + Myristoyl-ACP (n-C14:0ACP) -> 1-tetradecanoyl-sn-glycerol 3-phosphate + acyl carrier protein  (cytosol)
   Genes: 525364.3.peg.662 and 525364.3.peg.836

63. 1-tetradecanoyl-sn-glycerol 3-phosphate O-acyltransferase (n-C14:0) (AGPAT140), EC 2.3.1.51
   1-tetradecanoyl-sn-glycerol 3-phosphate + Myristoyl-ACP (n-C14:0ACP) -> acyl carrier protein + 1,2-ditetradecanoyl-sn-glycerol 3-phosphate  (cytosol)
   Genes: 525364.3.peg.551

64. glycerol-3-phosphate acyltransferase (C14:1) (G3PAT141), EC 2.3.1.15
   Glycerol 3-phosphate + cis-tetradec-7-enoyl-[acyl-carrier protein] (n-C14:1) -> 1-tetradec-7-enoyl-sn-glycerol 3-phosphate + acyl carrier protein  (cytosol)
   Genes: 525364.3.peg.662 and 525364.3.peg.836

65. 1-tetradec-7-enoyl-sn-glycerol 3-phosphate O-acyltransferase (n-C14:1) (AGPAT141), EC 2.3.1.51
   1-tetradec-7-enoyl-sn-glycerol 3-phosphate + cis-tetradec-7-enoyl-[acyl-carrier protein] (n-C14:1) -> acyl carrier protein + 1,2-ditetradec-7-enoyl-sn-glycerol 3-phosphate  (cytosol)
   Genes: 525364.3.peg.551

66. CDP-diacylglycerol synthetase (n-C14:1) (DASYN141), EC 2.7.7.41
   CTP + H+ + 1,2-ditetradec-7-enoyl-sn-glycerol 3-phosphate -> CDP-1,2-ditetradec-7-enoylglycerol + Diphosphate  (cytosol)
   Genes: 525364.3.peg.604

67. Phosphatidylglycerol synthase (n-C14:1) (PGSA141)
   CDP-1,2-ditetradec-7-enoylglycerol + Glycerol 3-phosphate -> CMP + H+ + Phosphatidylglycerophosphate (ditetradec-7-enoyl, n-C14:1)  (cytosol)
   Genes: 525364.3.peg.1083

68. glycerol-3-phosphate acyltransferase (C16:0) (G3PAT160), EC 2.3.1.15
   Glycerol 3-phosphate + Palmitoyl-ACP (n-C16:0ACP) -> 1-hexadecanoyl-sn-glycerol 3-phosphate + acyl carrier protein  (cytosol)
   Genes: 525364.3.peg.662 and 525364.3.peg.836

69. 1-hexadecanoyl-sn-glycerol 3-phosphate O-acyltransferase (n-C16:0) (AGPAT160), EC 2.3.1.51
   1-hexadecanoyl-sn-glycerol 3-phosphate + Palmitoyl-ACP (n-C16:0ACP) -> acyl carrier protein + 1,2-dihexadecanoyl-sn-glycerol 3-phosphate  (cytosol)
   Genes: 525364.3.peg.551

70. glycerol-3-phosphate acyltransferase (C16:1) (G3PAT161), EC 2.3.1.15
   Glycerol 3-phosphate + cis-hexadec-9-enoyl-[acyl-carrier protein] (n-C16:1) -> 1-hexadec-9-enoyl-sn-glycerol 3-phosphate + acyl carrier protein  (cytosol)
   Genes: 525364.3.peg.662 and 525364.3.peg.836

71. 1-hexadec-7-enoyl-sn-glycerol 3-phosphate O-acyltransferase (n-C16:1) (AGPAT161), EC 2.3.1.51
   1-hexadec-9-enoyl-sn-glycerol 3-phosphate + cis-hexadec-9-enoyl-[acyl-carrier protein] (n-C16:1) -> acyl carrier protein + 1,2-dihexadec-9-enoyl-sn-glycerol 3-phosphate  (cytosol)
   Genes: 525364.3.peg.551

72. CDP-diacylglycerol synthetase (n-C16:1) (DASYN161), EC 2.7.7.41
   CTP + H+ + 1,2-dihexadec-9-enoyl-sn-glycerol 3-phosphate -> CDP-1,2-dihexadec-9-enoylglycerol + Diphosphate  (cytosol)
   Genes: 525364.3.peg.604

73. Phosphatidylglycerol synthase (n-C16:1) (PGSA161), EC 2.7.8.5
   CDP-1,2-dihexadec-9-enoylglycerol + Glycerol 3-phosphate -> CMP + H+ + Phosphatidylglycerophosphate (dihexadec-9-enoyl, n-C16:1)  (cytosol)
   Genes: 525364.3.peg.1083

74. glycerol-3-phosphate acyltransferase (C18:0) (G3PAT180), EC 2.3.1.15
   Glycerol 3-phosphate + Octadecanoyl-ACP (n-C18:0ACP) -> 1-octadecanoyl-sn-glycerol 3-phosphate + acyl carrier protein  (cytosol)
   Genes: 525364.3.peg.662 and 525364.3.peg.836

75. 1-octadecanoyl-sn-glycerol 3-phosphate O-acyltransferase (n-C18:0) (AGPAT180), EC 2.3.1.51
   1-octadecanoyl-sn-glycerol 3-phosphate + Octadecanoyl-ACP (n-C18:0ACP) -> acyl carrier protein + 1,2-dioctadecanoyl-sn-glycerol 3-phosphate  (cytosol)
   Genes: 525364.3.peg.551

76. glycerol-3-phosphate acyltransferase (C18:1) (G3PAT181), EC 2.3.1.15
   Glycerol 3-phosphate + cis-octadec-11-enoyl-[acyl-carrier protein] (n-C18:1) -> 1-octadec-11-enoyl-sn-glycerol 3-phosphate + acyl carrier protein  (cytosol)
   Genes: 525364.3.peg.662 and 525364.3.peg.836

77. 1-octadec-7-enoyl-sn-glycerol 3-phosphate O-acyltransferase (n-C18:1) (AGPAT181), EC 2.3.1.51
   1-octadec-11-enoyl-sn-glycerol 3-phosphate + cis-octadec-11-enoyl-[acyl-carrier protein] (n-C18:1) -> acyl carrier protein + 1,2-dioctadec-11-enoyl-sn-glycerol 3-phosphate  (cytosol)
   Genes: 525364.3.peg.551

78. CDP-diacylglycerol synthetase (n-C18:1) (DASYN181), EC 2.7.7.41
   CTP + H+ + 1,2-dioctadec-11-enoyl-sn-glycerol 3-phosphate -> CDP-1,2-dioctadec-11-enoylglycerol + Diphosphate  (cytosol)
   Genes: 525364.3.peg.604

79. Phosphatidylglycerol synthase (n-C18:1) (PGSA181), EC 2.7.8.5
   CDP-1,2-dioctadec-11-enoylglycerol + Glycerol 3-phosphate -> CMP + H+ + Phosphatidylglycerophosphate (dioctadec-11-enoyl, n-C18:1)  (cytosol)
   Genes: 525364.3.peg.1083

80. Glycerol-3-Phosphate Dehydrogenase (NAD) (G3PD1), EC 1.1.1.8, 1.1.1.94
   Glycerol 3-phosphate + NAD+ <-> Dihydroxyacetone phosphate + H+ + NADH  (cytosol)
   Genes: 525364.3.peg.355

81. Alkaline Phosphatase (ALKP), EC 3.1.3, 3.1.3.1, 3.1.3.2
   Dihydroxyacetone phosphate + H2O -> glycerone + phosphate  (cytosol)
   Genes: 525364.3.peg.1789

82. glycerol-3-phosphate dehydrogenase (NADP) (G3PD2), EC 1.1.1.94
   Glycerol 3-phosphate + NADP+ <-> Dihydroxyacetone phosphate + H+ + NADPH  (cytosol)
   Genes: 525364.3.peg.355

83. glycerol 3 phosphate dehydrogenase FAD (G3PD8)
   FAD + Glycerol 3-phosphate <-> Dihydroxyacetone phosphate + FADH2  (cytosol)
   Genes: 525364.3.peg.1245

84. glycerol-3-phosphate dehydrogenase (ubiquinone-8) (G3PD5)
   Glycerol 3-phosphate + Ubiquinone-8 -> Dihydroxyacetone phosphate + Ubiquinol-8  (cytosol)
   Genes: 525364.3.peg.1245

85. glycerol-3-phosphate dehydrogenase (menaquinone-8) (G3PD6)
   Glycerol 3-phosphate + Menaquinone 8 -> Dihydroxyacetone phosphate + Menaquinol 8  (cytosol)
   Genes: 525364.3.peg.1245

86. glycerol-3-phosphate dehydrogenase (demethylmenaquinone-8) (G3PD7), EC 1.1.99.5
   2-Demethylmenaquinone 8 + Glycerol 3-phosphate -> 2-Demethylmenaquinol 8 + Dihydroxyacetone phosphate  (cytosol)
   Genes: 525364.3.peg.1245

87. diacylglycerol kinase (n-C12:0) (DAGK120)
   1,2-Diacyl-sn-glycerol (didodecanoyl, n-C12:0) + ATP -> ADP + H+ + 1,2-didodecanoyl-sn-glycerol 3-phosphate  (cytosol)
   Genes: 525364.3.peg.863

88. diacylglycerol kinase (n-C14:0) (DAGK140)
   1,2-Diacyl-sn-glycerol (ditetradecanoyl, n-C14:0) + ATP -> ADP + H+ + 1,2-ditetradecanoyl-sn-glycerol 3-phosphate  (cytosol)
   Genes: 525364.3.peg.863

89. diacylglycerol kinase (n-C14:1) (DAGK141)
   1,2-Diacyl-sn-glycerol (ditetradec-7-enoyl, n-C14:1) + ATP -> ADP + H+ + 1,2-ditetradec-7-enoyl-sn-glycerol 3-phosphate  (cytosol)
   Genes: 525364.3.peg.863

90. diacylglycerol kinase (n-C16:0) (DAGK160), EC 2.7.1.107
   1,2-Diacyl-sn-glycerol (dihexadecanoyl, n-C16:0) + ATP -> ADP + H+ + 1,2-dihexadecanoyl-sn-glycerol 3-phosphate  (cytosol)
   Genes: 525364.3.peg.863

91. diacylglycerol kinase (n-C16:1) (DAGK161)
   1,2-Diacyl-sn-glycerol (dihexadec-9-enoyl, n-C16:1) + ATP -> ADP + H+ + 1,2-dihexadec-9-enoyl-sn-glycerol 3-phosphate  (cytosol)
   Genes: 525364.3.peg.863

92. diacylglycerol kinase (n-C18:0) (DAGK180)
   1,2-Diacyl-sn-glycerol (dioctadecanoyl, n-C18:0) + ATP -> ADP + H+ + 1,2-dioctadecanoyl-sn-glycerol 3-phosphate  (cytosol)
   Genes: 525364.3.peg.863

93. diacylglycerol kinase (n-C18:1) (DAGK181)
   1,2-Diacyl-sn-glycerol (dioctadec-11-enoyl, n-C18:1) + ATP -> ADP + H+ + 1,2-dioctadec-11-enoyl-sn-glycerol 3-phosphate  (cytosol)
   Genes: 525364.3.peg.863

94. Glycerophosphodiester Phosphodiesterase (Glycerophosphocholine) (GPDDA1), EC 3.1.4.2, 3.1.4.46
   sn-Glycero-3-phosphocholine + H2O -> Choline + Glycerol 3-phosphate + H+  (cytosol)
   Genes: 525364.3.peg.1346 or 525364.3.peg.1439

95. Glycerophosphodiester phosphodiesterase (Glycerophosphoethanolamine) (GPDDA2), EC 3.1.4.2, 3.1.4.46
   sn-Glycero-3-phosphoethanolamine + H2O -> Ethanolamine + Glycerol 3-phosphate + H+  (cytosol)
   Genes: 525364.3.peg.1346 or 525364.3.peg.1439

96. Glycerophosphodiester phosphodiesterase (Glycerophosphoglycerol) (GPDDA4), EC 3.1.4.46
   Glycerophosphoglycerol + H2O -> Glycerol 3-phosphate + Glycerol + H+  (cytosol)
   Genes: 525364.3.peg.1346 or 525364.3.peg.1439

97. anteisoheptadecanoyl-Diacylglycerol kinase (IAHDGK)
   1,2-Dianteisoheptadecanoyl-sn-glycerol + ATP -> ADP + H+ + 1,2-dianteisoheptadecanoyl-sn-glycerol 3-phosphate (14-methyl-hexadecanoyl, anteiso-C17)  (cytosol)
   Genes: 525364.3.peg.863

98. anteisopentadecanoyl-Diacylglycerol kinase (IAPDGK)
   1,2-Dianteisopentadecanoyl-sn-glycerol + ATP -> ADP + H+ + 1,2-dianteisopentadecanoyl-sn-glycerol 3-phosphate (12-methyl-tetradecanoyl, anteiso-C15)  (cytosol)
   Genes: 525364.3.peg.863

99. isoheptadecanoyl-Diacylglycerol kinase (IHDGK)
   1,2-Diisoheptadecanoyl-sn-glycerol + ATP -> ADP + H+ + 1,2-diisoheptadecanoyl-sn-glycerol 3-phosphate (15-methyl-hexadecanoyl, iso-C17)  (cytosol)
   Genes: 525364.3.peg.863

100. isohexadecanoyl-Diacylglycerol kinase (IHXDGK)
   1,2-Diisohexadecanoyl-sn-glycerol + ATP -> ADP + H+ + 1,2-diisohexadecanoyl-sn-glycerol 3-phosphate (14-methyl-pentadecanoyl, iso-C16)  (cytosol)
   Genes: 525364.3.peg.863

101. isopentadecanoyl-Diacylglycerol kinase (IPDGK)
   1,2-Diisopentadecanoyl-sn-glycerol + ATP -> ADP + H+ + 1,2-diisopentadecanoyl-sn-glycerol 3-phosphate (13-methyl-tetradecanoyl, iso-C15)  (cytosol)
   Genes: 525364.3.peg.863

102. isotetradecanoyl-Diacylglycerol kinase (ITDGK)
   1,2-Diisotetradecanoyl-sn-glycerol + ATP -> ADP + H+ + 1,2-diisotetradecanoyl-sn-glycerol 3-phosphate (12-methyl-tridecanoyl, iso-C14)  (cytosol)
   Genes: 525364.3.peg.863